MetaCyc:5-aminoimidazole ribonucleotide biosynthesis I in Arabidopsis thaliana
Subsystem of Model Exported from COBRA Toolbox (emilpaulitz/PCM), a genome-scale metabolic model of Arabidopsis thaliana. It holds 9 reactions and 6 genes.

1. FGAM_L-glutamate amido-ligase (FGAMAL_h), EC 6.3.5.3
   H2O, water + Adenosine 5-triphosphate + Glutamine + 5-phosphoribosyl-formylglycinamide + 0.8553 prot_Q9M8D3 => Adenosine 5-diphosphate + Orthophosphate + Glutamate + H+, proton + 5-phosphoribosyl-N-formyl glycineamidine  (chloroplast)
   Genes: PUR4

2. 5-phosphoribosylamine:diphosphate phospho-alpha-D-ribosyltransferase (glutamate-amidating) (R01072_EXP_1), EC 2.4.2.14
   Diphosphate, Pyrophosphate + Glutamate + 5-phospho-beta-D-ribosylaminium + 0.00825881 prot_Q9SI61 => H2O, water + Glutamine + 5-Phosphoribosyl 1-pyrophosphate  (chloroplast)
   Genes: ASE1

3. 5-phosphoribosylamine:diphosphate phospho-alpha-D-ribosyltransferase (glutamate-amidating) (reversible) (R01072_REV_EXP_1), EC 2.4.2.14
   H2O, water + Glutamine + 5-Phosphoribosyl 1-pyrophosphate + 0.00825881 prot_Q9SI61 => Diphosphate, Pyrophosphate + Glutamate + 5-phospho-beta-D-ribosylaminium  (chloroplast)
   Genes: ASE1

4. 5-phosphoribosylamine:diphosphate phospho-alpha-D-ribosyltransferase (glutamate-amidating) (R01072_EXP_2), EC 2.4.2.14
   Diphosphate, Pyrophosphate + Glutamate + 5-phospho-beta-D-ribosylaminium + 0.00815037 prot_Q9STG9 => H2O, water + Glutamine + 5-Phosphoribosyl 1-pyrophosphate  (chloroplast)
   Genes: ASE2

5. 5-phosphoribosylamine:diphosphate phospho-alpha-D-ribosyltransferase (glutamate-amidating) (reversible) (R01072_REV_EXP_2), EC 2.4.2.14
   H2O, water + Glutamine + 5-Phosphoribosyl 1-pyrophosphate + 0.00815037 prot_Q9STG9 => Diphosphate, Pyrophosphate + Glutamate + 5-phospho-beta-D-ribosylaminium  (chloroplast)
   Genes: ASE2

6. 5-phosphoribosylamine:diphosphate phospho-alpha-D-ribosyltransferase (glutamate-amidating) (R01072_EXP_3), EC 2.4.2.14
   Diphosphate, Pyrophosphate + Glutamate + 5-phospho-beta-D-ribosylaminium + 0.0077512 prot_Q9T0J5 => H2O, water + Glutamine + 5-Phosphoribosyl 1-pyrophosphate  (chloroplast)
   Genes: ASE3

7. 5-phosphoribosylamine:diphosphate phospho-alpha-D-ribosyltransferase (glutamate-amidating) (reversible) (R01072_REV_EXP_3), EC 2.4.2.14
   H2O, water + Glutamine + 5-Phosphoribosyl 1-pyrophosphate + 0.0077512 prot_Q9T0J5 => Diphosphate, Pyrophosphate + Glutamate + 5-phospho-beta-D-ribosylaminium  (chloroplast)
   Genes: ASE3

8. PRAM_GAR lygase (PRAGL_h), EC 6.3.4.13
   Adenosine 5-triphosphate + Glycine + 5-phospho-beta-D-ribosylaminium + 2.24099 prot_P52420 => Adenosine 5-diphosphate + Orthophosphate + H+, proton + 5-phosphoribosylglycineamide  (chloroplast)
   Genes: PUR2

9. 2-Formamido-5-phospo-ribosyl acetamide cyclo-ligase (FPAL_h), EC 6.3.3.1
   Adenosine 5-triphosphate + 5-phosphoribosyl-N-formyl glycineamidine + 2.87988 prot_Q05728 => Adenosine 5-diphosphate + Orthophosphate + H+, proton + 5-Aminoimidazole ribonucleotide  (chloroplast)
   Genes: PUR5

Genes: PUR4, PUR5, PUR2, ASE1, ASE2, ASE3